One subsystem of AGORA2 Enterococcus faecium E2966, a genome-scale metabolic model of Enterococcus faecium E2966, version 2.01: 11 reactions and 12 genes.

- meso-2,6-Diaminoheptanedioate + Water + Nicotinamide adenine dinucleotide phosphate <=> proton + L-2-Amino-6-oxopimelate + Nicotinamide adenine dinucleotide phosphate - reduced + Ammonium in the cytosol. Meso-diaminopimelate D-dehydrogenase (EC 1.4.1.16), encoded by 1138923.3.814.peg.
- ATP + Dihydropteroate + L-glutamate => ADP + 7,8-Dihydrofolate + proton + hydrogenphosphate in the cytosol. dihydrofolate synthase (EC 6.3.2.12), encoded by 1138923.3.2620_11_19.peg.
- 7,8-Dihydrofolate + Nicotinamide adenine dinucleotide phosphate <=> Folate + Nicotinamide adenine dinucleotide phosphate - reduced in the cytosol. dihydrofolate reductase (EC 1.5.1.3), encoded by OKM_RS14430 or OKM_RS13980 or OKM_RS12340.
- 7,8-Dihydrofolate + proton + Nicotinamide adenine dinucleotide phosphate - reduced <=> Nicotinamide adenine dinucleotide phosphate + 5,6,7,8-Tetrahydrofolate in the cytosol. Dihydrofolate Reductase (EC 1.5.1.3), encoded by 1138923.3.1578_12.peg or 1138923.3.1924_12.peg or 1138923.3.2012_12.peg.
- ATP + L-glutamate + 5,6,7,8-Tetrahydrofolate => ADP + proton + hydrogenphosphate + Tetrahydrofolyl-[Glu](2) in the cytosol. TetrahydrofolateL-glutamate gamma-ligase (ADP-forming) (EC 6.3.2.17), encoded by 1138923.3.2620_11_19.peg.
- ATP + Formate + 5,6,7,8-Tetrahydrofolate => 10-Formyltetrahydrofolate + ADP + hydrogenphosphate in the cytosol. Formate-Tetrahydrofolate Ligase (EC 6.3.2.17), encoded by OKM_RS11285.
- 10-Formyltetrahydrofolate + ATP + 4 L-glutamate => 10-formyltetrahydrofolate-[Glu](5) + ADP + 3 Water + proton + hydrogenphosphate in the cytosol. Folylpolyglutamate Synthetase (10Fthf) (EC 6.3.2.17), encoded by OKM_RS15770 and OKM_RS15770.
- Water + 5,10-Methenyltetrahydrofolate <=> 10-Formyltetrahydrofolate + proton in the cytosol. Methenyltetrahydrofolate Cyclohydrolase (EC 3.5.4.9), encoded by OKM_RS11285 or (OKM_RS07665 and OKM_RS07665).
- 5-formyltetrahydrofolate(2-) + ATP => ADP + 5,10-Methenyltetrahydrofolate + hydrogenphosphate in the cytosol. 5-Formethyltetrahydrofolate Cyclo-Ligase (EC 6.3.3.2), encoded by OKM_RS13955.
- 5,10-Methylenetetrahydrofolate + Nicotinamide adenine dinucleotide phosphate <=> 5,10-Methenyltetrahydrofolate + Nicotinamide adenine dinucleotide phosphate - reduced in the cytosol. Methylenetetrahydrofolate Dehydrogenase (NADP) (EC 1.5.1.5), encoded by OKM_RS07665 and OKM_RS07665.
- 5-Methyltetrahydrofolate + Nicotinamide adenine dinucleotide phosphate <=> 2 proton + 5,10-Methylenetetrahydrofolate + Nicotinamide adenine dinucleotide phosphate - reduced in the cytosol. methylenetetrahydrofolate reductase NADPH2 (EC 1.5.1.20), no gene assigned.

Subsystem: Folate metabolism